One subsystem of m_model_modified (jdtibochab/coralme-models), a genome-scale metabolic model of an organism or community that the file does not name: 4 reactions and 6 genes.

- L-Malate [cytosol] + NAD+ [cytosol] → CO2 [cytosol] + NADH [cytosol] + Pyruvate [[]. malic enzyme (NAD) (EC 1.1.1.38, 1.1.1.39), encoded by CLJU_c30500 or CLJU_c25360.
- L-Malate [cytosol] + NADP+ [cytosol] → CO2 [cytosol] + NADPH [cytosol] + Pyruvate [[]. malic enzyme (NADP) (EC 1.1.1.40), encoded by CLJU_c04160 or CLJU_c38460.
- H2O + Diphosphate → H+ + 2 Phosphate in the cytosol. inorganic diphosphatase (EC 3.6.1.1), encoded by CLJU_c10470.
- ATP + Oxaloacetate → ADP + CO2 + Phosphoenolpyruvate in the cytosol. phosphoenolpyruvate carboxykinase (EC 4.1.1.49), encoded by CLJU_c06210.

Subsystem: Anaplerotic Reactions